Pathway: Metabolic pathways - Peromyscus leucopus (white-footed mouse) (part 1 of 15)
KEGG pathway pleu01100
Organism: Peromyscus leucopus (white-footed mouse) (Eukaryotes > Animals > Mammals > Rodents)
Genes are placed on KEGG's reference pathway by orthology. The organism may not use every step.
Class: Pathway map

## Fatty acid biosynthesis, elongation (module M00083, complete in this genome)
1) Acetyl-[acyl-carrier protein] + Malonyl-[acyl-carrier protein] <=> Acetoacetyl-[acp]. Acetyl-[acyl-carrier protein] + Malonyl-[acyl-carrier protein] <=> Acetoacetyl-[acp] + CO2 + Acyl-carrier protein (R04355, EC 2.3.1.179, 2.3.1.85). Catalysed by fatty acid synthase, animal type: Fasn (114703909); 3-oxoacyl-[acyl-carrier-protein] synthase II: Oxsm (114697415).
2) Acetoacetyl-[acp] <=> (3R)-3-Hydroxybutanoyl-[acyl-carrier protein]. (3R)-3-Hydroxybutanoyl-[acyl-carrier protein] + NADP+ <=> Acetoacetyl-[acp] + NADPH + H+ (R04533, EC 2.3.1.85, 1.1.1.-). Catalysed by fatty acid synthase, animal type: Fasn; carbonyl reductase 4 / 3-oxoacyl-[acyl-carrier protein] reductase beta subunit: Cbr4 (114701098).
3) (3R)-3-Hydroxybutanoyl-[acyl-carrier protein] <=> But-2-enoyl-[acyl-carrier protein]. (3R)-3-Hydroxybutanoyl-[acyl-carrier protein] <=> But-2-enoyl-[acyl-carrier protein] + H2O (R04428, EC 2.3.1.85, 4.2.1.-). Catalysed by fatty acid synthase, animal type: Fasn; 3-hydroxyacyl-thioester dehydratase, animal type: Htd2 (114680727).
4) But-2-enoyl-[acyl-carrier protein] <=> Butyryl-[acp]. Butyryl-[acp] + NADP+ <=> But-2-enoyl-[acyl-carrier protein] + NADPH + H+ (R04430, EC 2.3.1.85, 1.3.1.-). Catalysed by fatty acid synthase, animal type: Fasn; mitochondrial enoyl-[acyl-carrier protein] reductase / trans-2-enoyl-CoA reductase: Mecr (114705648).
5) Butyryl-[acp] + Malonyl-[acyl-carrier protein] <=> 3-Oxohexanoyl-[acp]. Butyryl-[acp] + Malonyl-[acyl-carrier protein] <=> 3-Oxohexanoyl-[acp] + CO2 + Acyl-carrier protein (R04952, EC 2.3.1.179, 2.3.1.85). Catalysed by fatty acid synthase, animal type: Fasn; 3-oxoacyl-[acyl-carrier-protein] synthase II: Oxsm.
6) 3-Oxohexanoyl-[acp] <=> (3R)-3-Hydroxyhexanoyl-[acyl-carrier protein]. (3R)-3-Hydroxyhexanoyl-[acyl-carrier protein] + NADP+ <=> 3-Oxohexanoyl-[acp] + NADPH + H+ (R04953, EC 2.3.1.85, 1.1.1.-). Catalysed by fatty acid synthase, animal type: Fasn; carbonyl reductase 4 / 3-oxoacyl-[acyl-carrier protein] reductase beta subunit: Cbr4.
7) (3R)-3-Hydroxyhexanoyl-[acyl-carrier protein] <=> trans-Hex-2-enoyl-[acp]. (3R)-3-Hydroxyhexanoyl-[acyl-carrier protein] <=> trans-Hex-2-enoyl-[acp] + H2O (R04954, EC 2.3.1.85, 4.2.1.-). Catalysed by fatty acid synthase, animal type: Fasn; 3-hydroxyacyl-thioester dehydratase, animal type: Htd2.
8) trans-Hex-2-enoyl-[acp] <=> Hexanoyl-[acp]. Hexanoyl-[acp] + NADP+ <=> trans-Hex-2-enoyl-[acp] + NADPH + H+ (R04956, EC 2.3.1.85, 1.3.1.-). Catalysed by fatty acid synthase, animal type: Fasn; mitochondrial enoyl-[acyl-carrier protein] reductase / trans-2-enoyl-CoA reductase: Mecr.
9) Hexanoyl-[acp] + Malonyl-[acyl-carrier protein] <=> 3-Oxooctanoyl-[acp]. Hexanoyl-[acp] + Malonyl-[acyl-carrier protein] <=> 3-Oxooctanoyl-[acp] + CO2 + Acyl-carrier protein (R04957, EC 2.3.1.179, 2.3.1.85). Catalysed by fatty acid synthase, animal type: Fasn; 3-oxoacyl-[acyl-carrier-protein] synthase II: Oxsm.
10) 3-Oxooctanoyl-[acp] <=> (3R)-3-Hydroxyoctanoyl-[acyl-carrier protein]. (3R)-3-Hydroxyoctanoyl-[acyl-carrier protein] + NADP+ <=> 3-Oxooctanoyl-[acp] + NADPH + H+ (R04536, EC 2.3.1.85, 1.1.1.-). Catalysed by fatty acid synthase, animal type: Fasn; carbonyl reductase 4 / 3-oxoacyl-[acyl-carrier protein] reductase beta subunit: Cbr4.
11) (3R)-3-Hydroxyoctanoyl-[acyl-carrier protein] <=> trans-Oct-2-enoyl-[acp]. (3R)-3-Hydroxyoctanoyl-[acyl-carrier protein] <=> trans-Oct-2-enoyl-[acp] + H2O (R04537, EC 2.3.1.85, 4.2.1.-). Catalysed by fatty acid synthase, animal type: Fasn; 3-hydroxyacyl-thioester dehydratase, animal type: Htd2.
12) trans-Oct-2-enoyl-[acp] <=> Octanoyl-[acp]. Octanoyl-[acp] + NADP+ <=> trans-Oct-2-enoyl-[acp] + NADPH + H+ (R04959, EC 2.3.1.85, 1.3.1.-). Catalysed by fatty acid synthase, animal type: Fasn; mitochondrial enoyl-[acyl-carrier protein] reductase / trans-2-enoyl-CoA reductase: Mecr.
13) Octanoyl-[acp] + Malonyl-[acyl-carrier protein] <=> 3-Oxodecanoyl-[acp]. Octanoyl-[acp] + Malonyl-[acyl-carrier protein] <=> 3-Oxodecanoyl-[acp] + CO2 + Acyl-carrier protein (R04960, EC 2.3.1.179, 2.3.1.85). Catalysed by fatty acid synthase, animal type: Fasn; 3-oxoacyl-[acyl-carrier-protein] synthase II: Oxsm.
14) 3-Oxodecanoyl-[acp] <=> (3R)-3-Hydroxydecanoyl-[acyl-carrier protein]. (3R)-3-Hydroxydecanoyl-[acyl-carrier protein] + NADP+ <=> 3-Oxodecanoyl-[acp] + NADPH (R04534, EC 2.3.1.85, 1.1.1.-). Catalysed by fatty acid synthase, animal type: Fasn; carbonyl reductase 4 / 3-oxoacyl-[acyl-carrier protein] reductase beta subunit: Cbr4.
15) (3R)-3-Hydroxydecanoyl-[acyl-carrier protein] <=> trans-Dec-2-enoyl-[acp]. (3R)-3-Hydroxydecanoyl-[acyl-carrier protein] <=> trans-Dec-2-enoyl-[acp] + H2O (R04535, EC 2.3.1.85, 4.2.1.-). Catalysed by fatty acid synthase, animal type: Fasn; 3-hydroxyacyl-thioester dehydratase, animal type: Htd2.
16) trans-Dec-2-enoyl-[acp] <=> Decanoyl-[acp]. Decanoyl-[acp] + NADP+ <=> trans-Dec-2-enoyl-[acp] + NADPH + H+ (R04962, EC 2.3.1.85, 1.3.1.-). Catalysed by fatty acid synthase, animal type: Fasn; mitochondrial enoyl-[acyl-carrier protein] reductase / trans-2-enoyl-CoA reductase: Mecr.
17) Decanoyl-[acp] + Malonyl-[acyl-carrier protein] <=> 3-Oxododecanoyl-[acp]. Decanoyl-[acp] + Malonyl-[acyl-carrier protein] <=> 3-Oxododecanoyl-[acp] + CO2 + Acyl-carrier protein (R04963, EC 2.3.1.179, 2.3.1.85). Catalysed by fatty acid synthase, animal type: Fasn; 3-oxoacyl-[acyl-carrier-protein] synthase II: Oxsm.
18) 3-Oxododecanoyl-[acp] <=> (3R)-3-Hydroxydodecanoyl-[acyl-carrier protein]. (3R)-3-Hydroxydodecanoyl-[acyl-carrier protein] + NADP+ <=> 3-Oxododecanoyl-[acp] + NADPH + H+ (R04964, EC 2.3.1.85, 1.1.1.-). Catalysed by fatty acid synthase, animal type: Fasn; carbonyl reductase 4 / 3-oxoacyl-[acyl-carrier protein] reductase beta subunit: Cbr4.
19) (3R)-3-Hydroxydodecanoyl-[acyl-carrier protein] <=> trans-Dodec-2-enoyl-[acp]. (3R)-3-Hydroxydodecanoyl-[acyl-carrier protein] <=> trans-Dodec-2-enoyl-[acp] + H2O (R04965, EC 2.3.1.85, 4.2.1.-). Catalysed by fatty acid synthase, animal type: Fasn; 3-hydroxyacyl-thioester dehydratase, animal type: Htd2.
20) trans-Dodec-2-enoyl-[acp] <=> Dodecanoyl-[acyl-carrier protein]. Dodecanoyl-[acyl-carrier protein] + NADP+ <=> trans-Dodec-2-enoyl-[acp] + NADPH + H+ (R04725, EC 2.3.1.85, 1.3.1.-). Catalysed by fatty acid synthase, animal type: Fasn; mitochondrial enoyl-[acyl-carrier protein] reductase / trans-2-enoyl-CoA reductase: Mecr.
21) Dodecanoyl-[acyl-carrier protein] + Malonyl-[acyl-carrier protein] <=> 3-Oxotetradecanoyl-[acp]. Dodecanoyl-[acyl-carrier protein] + Malonyl-[acyl-carrier protein] <=> 3-Oxotetradecanoyl-[acp] + CO2 + Acyl-carrier protein (R04726, EC 2.3.1.179, 2.3.1.85). Catalysed by fatty acid synthase, animal type: Fasn; 3-oxoacyl-[acyl-carrier-protein] synthase II: Oxsm.
22) 3-Oxotetradecanoyl-[acp] <=> (3R)-3-Hydroxytetradecanoyl-[acyl-carrier protein]. (3R)-3-Hydroxytetradecanoyl-[acyl-carrier protein] + NADP+ <=> 3-Oxotetradecanoyl-[acp] + NADPH + H+ (R04566, EC 2.3.1.85, 1.1.1.-). Catalysed by fatty acid synthase, animal type: Fasn; carbonyl reductase 4 / 3-oxoacyl-[acyl-carrier protein] reductase beta subunit: Cbr4.
23) (3R)-3-Hydroxytetradecanoyl-[acyl-carrier protein] <=> trans-Tetradec-2-enoyl-[acp]. (3R)-3-Hydroxytetradecanoyl-[acyl-carrier protein] <=> trans-Tetradec-2-enoyl-[acp] + H2O (R04568, EC 2.3.1.85, 4.2.1.-). Catalysed by fatty acid synthase, animal type: Fasn; 3-hydroxyacyl-thioester dehydratase, animal type: Htd2.
24) trans-Tetradec-2-enoyl-[acp] <=> Tetradecanoyl-[acp]. Tetradecanoyl-[acp] + NADP+ <=> trans-Tetradec-2-enoyl-[acp] + NADPH + H+ (R04967, EC 2.3.1.85, 1.3.1.-). Catalysed by fatty acid synthase, animal type: Fasn; mitochondrial enoyl-[acyl-carrier protein] reductase / trans-2-enoyl-CoA reductase: Mecr.
25) Tetradecanoyl-[acp] + Malonyl-[acyl-carrier protein] <=> 3-Oxohexadecanoyl-[acp]. Tetradecanoyl-[acp] + Malonyl-[acyl-carrier protein] <=> 3-Oxohexadecanoyl-[acp] + CO2 + Acyl-carrier protein (R04968, EC 2.3.1.179, 2.3.1.85). Catalysed by fatty acid synthase, animal type: Fasn; 3-oxoacyl-[acyl-carrier-protein] synthase II: Oxsm.
26) 3-Oxohexadecanoyl-[acp] <=> (3R)-3-Hydroxypalmitoyl-[acyl-carrier protein]. (3R)-3-Hydroxypalmitoyl-[acyl-carrier protein] + NADP+ <=> 3-Oxohexadecanoyl-[acp] + NADPH + H+ (R04543, EC 2.3.1.85, 1.1.1.-). Catalysed by fatty acid synthase, animal type: Fasn; carbonyl reductase 4 / 3-oxoacyl-[acyl-carrier protein] reductase beta subunit: Cbr4.
27) (3R)-3-Hydroxypalmitoyl-[acyl-carrier protein] <=> trans-Hexadec-2-enoyl-[acp]. (3R)-3-Hydroxypalmitoyl-[acyl-carrier protein] <=> trans-Hexadec-2-enoyl-[acp] + H2O (R04544, EC 2.3.1.85, 4.2.1.-). Catalysed by fatty acid synthase, animal type: Fasn; 3-hydroxyacyl-thioester dehydratase, animal type: Htd2.
28) trans-Hexadec-2-enoyl-[acp] <=> Hexadecanoyl-[acp]. Hexadecanoyl-[acp] + NADP+ <=> trans-Hexadec-2-enoyl-[acp] + NADPH + H+ (R04970, EC 2.3.1.85, 1.3.1.-). Catalysed by fatty acid synthase, animal type: Fasn; mitochondrial enoyl-[acyl-carrier protein] reductase / trans-2-enoyl-CoA reductase: Mecr.

## beta-Oxidation (module M00087, complete in this genome)
1) Palmitoyl-CoA <=> trans-Hexadec-2-enoyl-CoA. Palmitoyl-CoA + FAD <=> trans-Hexadec-2-enoyl-CoA + FADH2 (R01279, EC 1.3.3.6, 1.3.8.7, 1.3.8.8, 1.3.8.9). Catalysed by acyl-CoA oxidase: Acox3 (114702051), Acox1 (114707102); acyl-CoA dehydrogenase: Acadm (114699854); long-chain-acyl-CoA dehydrogenase: Acadl (114693617); very long chain acyl-CoA dehydrogenase: Acadvl (114693210).
2) trans-Hexadec-2-enoyl-CoA <=> (S)-3-Hydroxyhexadecanoyl-CoA. (S)-3-Hydroxyhexadecanoyl-CoA <=> trans-Hexadec-2-enoyl-CoA + H2O (R04738, EC 4.2.1.17). Catalysed by enoyl-CoA hydratase: Echs1 (114693360); enoyl-CoA hydratase / 3-hydroxyacyl-CoA dehydrogenase / 3,2-trans-enoyl-CoA isomerase: Ehhadh (114684255), 114684664, 114687893; enoyl-CoA hydratase / long-chain 3-hydroxyacyl-CoA dehydrogenase: Hadha (114696488).
3) (S)-3-Hydroxyhexadecanoyl-CoA <=> 3-Oxopalmitoyl-CoA. (S)-3-Hydroxyhexadecanoyl-CoA + NAD+ <=> 3-Oxopalmitoyl-CoA + NADH + H+ (R04737, EC 1.1.1.211, 1.1.1.35). Catalysed by 3-hydroxyacyl-CoA dehydrogenase: Hadh (114682849); enoyl-CoA hydratase / 3-hydroxyacyl-CoA dehydrogenase / 3,2-trans-enoyl-CoA isomerase: Ehhadh, 114684664, 114687893; enoyl-CoA hydratase / long-chain 3-hydroxyacyl-CoA dehydrogenase: Hadha.
4) 3-Oxopalmitoyl-CoA <=> Tetradecanoyl-CoA + Acetyl-CoA. Tetradecanoyl-CoA + Acetyl-CoA <=> CoA + 3-Oxopalmitoyl-CoA (R03991, EC 2.3.1.16). Catalysed by acetyl-CoA acyltransferase 2: Acaa2 (114694872); acetyl-CoA acyltransferase: 114688599, Hadhb (114696496); acetyl-CoA acyltransferase 1: 114682502, 114682509.
5) Tetradecanoyl-CoA <=> trans-Tetradec-2-enoyl-CoA. Tetradecanoyl-CoA + FAD <=> trans-Tetradec-2-enoyl-CoA + FADH2 (R03990, EC 1.3.3.6, 1.3.8.7, 1.3.8.8, 1.3.8.9). Catalysed by acyl-CoA oxidase: Acox3, Acox1; acyl-CoA dehydrogenase: Acadm; long-chain-acyl-CoA dehydrogenase: Acadl; very long chain acyl-CoA dehydrogenase: Acadvl.
6) trans-Tetradec-2-enoyl-CoA <=> (S)-3-Hydroxytetradecanoyl-CoA. (S)-3-Hydroxytetradecanoyl-CoA <=> trans-Tetradec-2-enoyl-CoA + H2O (R04740, EC 4.2.1.17). Catalysed by enoyl-CoA hydratase: Echs1; enoyl-CoA hydratase / 3-hydroxyacyl-CoA dehydrogenase / 3,2-trans-enoyl-CoA isomerase: Ehhadh, 114684664, 114687893; enoyl-CoA hydratase / long-chain 3-hydroxyacyl-CoA dehydrogenase: Hadha.
7) (S)-3-Hydroxytetradecanoyl-CoA <=> 3-Oxotetradecanoyl-CoA. (S)-3-Hydroxytetradecanoyl-CoA + NAD+ <=> 3-Oxotetradecanoyl-CoA + NADH (R04739, EC 1.1.1.211, 1.1.1.35). Catalysed by 3-hydroxyacyl-CoA dehydrogenase: Hadh; enoyl-CoA hydratase / 3-hydroxyacyl-CoA dehydrogenase / 3,2-trans-enoyl-CoA isomerase: Ehhadh, 114684664, 114687893; enoyl-CoA hydratase / long-chain 3-hydroxyacyl-CoA dehydrogenase: Hadha.
8) 3-Oxotetradecanoyl-CoA <=> Lauroyl-CoA + Acetyl-CoA. Lauroyl-CoA + Acetyl-CoA <=> CoA + 3-Oxotetradecanoyl-CoA (R03858, EC 2.3.1.16). Catalysed by acetyl-CoA acyltransferase 2: Acaa2; acetyl-CoA acyltransferase: 114688599, Hadhb; acetyl-CoA acyltransferase 1: 114682502, 114682509.
9) Lauroyl-CoA <=> 2-trans-Dodecenoyl-CoA. Lauroyl-CoA + FAD <=> 2-trans-Dodecenoyl-CoA + FADH2 (R03857, EC 1.3.3.6, 1.3.8.7, 1.3.8.8). Catalysed by acyl-CoA oxidase: Acox3, Acox1; acyl-CoA dehydrogenase: Acadm; long-chain-acyl-CoA dehydrogenase: Acadl.
10) 2-trans-Dodecenoyl-CoA <=> (S)-3-Hydroxydodecanoyl-CoA. (S)-3-Hydroxydodecanoyl-CoA <=> 2-trans-Dodecenoyl-CoA + H2O (R04170, EC 4.2.1.17). Catalysed by enoyl-CoA hydratase: Echs1; enoyl-CoA hydratase / 3-hydroxyacyl-CoA dehydrogenase / 3,2-trans-enoyl-CoA isomerase: Ehhadh, 114684664, 114687893; enoyl-CoA hydratase / long-chain 3-hydroxyacyl-CoA dehydrogenase: Hadha.
11) (S)-3-Hydroxydodecanoyl-CoA <=> 3-Oxododecanoyl-CoA. (S)-3-Hydroxydodecanoyl-CoA + NAD+ <=> 3-Oxododecanoyl-CoA + NADH + H+ (R04741, EC 1.1.1.211, 1.1.1.35). Catalysed by 3-hydroxyacyl-CoA dehydrogenase: Hadh; enoyl-CoA hydratase / 3-hydroxyacyl-CoA dehydrogenase / 3,2-trans-enoyl-CoA isomerase: Ehhadh, 114684664, 114687893; enoyl-CoA hydratase / long-chain 3-hydroxyacyl-CoA dehydrogenase: Hadha.
12) 3-Oxododecanoyl-CoA <=> Decanoyl-CoA + Acetyl-CoA. Decanoyl-CoA + Acetyl-CoA <=> CoA + 3-Oxododecanoyl-CoA (R04742, EC 2.3.1.16). Catalysed by acetyl-CoA acyltransferase 2: Acaa2; acetyl-CoA acyltransferase: 114688599, Hadhb; acetyl-CoA acyltransferase 1: 114682502, 114682509.
13) Decanoyl-CoA <=> trans-Dec-2-enoyl-CoA. Decanoyl-CoA + FAD <=> trans-Dec-2-enoyl-CoA + FADH2 (R04754, EC 1.3.3.6, 1.3.8.7, 1.3.8.8). Catalysed by acyl-CoA oxidase: Acox3, Acox1; acyl-CoA dehydrogenase: Acadm; long-chain-acyl-CoA dehydrogenase: Acadl.
14) trans-Dec-2-enoyl-CoA <=> (S)-Hydroxydecanoyl-CoA. (S)-Hydroxydecanoyl-CoA <=> trans-Dec-2-enoyl-CoA + H2O (R04744, EC 4.2.1.17). Catalysed by enoyl-CoA hydratase: Echs1; enoyl-CoA hydratase / 3-hydroxyacyl-CoA dehydrogenase / 3,2-trans-enoyl-CoA isomerase: Ehhadh, 114684664, 114687893; enoyl-CoA hydratase / long-chain 3-hydroxyacyl-CoA dehydrogenase: Hadha.
15) (S)-Hydroxydecanoyl-CoA <=> 3-Oxodecanoyl-CoA. (S)-Hydroxydecanoyl-CoA + NAD+ <=> 3-Oxodecanoyl-CoA + NADH + H+ (R04743, EC 1.1.1.211, 1.1.1.35). Catalysed by 3-hydroxyacyl-CoA dehydrogenase: Hadh; enoyl-CoA hydratase / 3-hydroxyacyl-CoA dehydrogenase / 3,2-trans-enoyl-CoA isomerase: Ehhadh, 114684664, 114687893; enoyl-CoA hydratase / long-chain 3-hydroxyacyl-CoA dehydrogenase: Hadha.
16) 3-Oxodecanoyl-CoA <=> Octanoyl-CoA + Acetyl-CoA. Octanoyl-CoA + Acetyl-CoA <=> CoA + 3-Oxodecanoyl-CoA (R03778, EC 2.3.1.16). Catalysed by acetyl-CoA acyltransferase 2: Acaa2; acetyl-CoA acyltransferase: 114688599, Hadhb; acetyl-CoA acyltransferase 1: 114682502, 114682509.
17) Octanoyl-CoA <=> trans-Oct-2-enoyl-CoA. Octanoyl-CoA + FAD <=> trans-Oct-2-enoyl-CoA + FADH2 (R03777, EC 1.3.3.6, 1.3.8.7, 1.3.8.8). Catalysed by acyl-CoA oxidase: Acox3, Acox1; acyl-CoA dehydrogenase: Acadm; long-chain-acyl-CoA dehydrogenase: Acadl.
18) trans-Oct-2-enoyl-CoA <=> (S)-3-Hydroxyoctanoyl-CoA. (S)-3-Hydroxyoctanoyl-CoA <=> trans-Oct-2-enoyl-CoA + H2O (R04746, EC 4.2.1.17). Catalysed by enoyl-CoA hydratase: Echs1; enoyl-CoA hydratase / 3-hydroxyacyl-CoA dehydrogenase / 3,2-trans-enoyl-CoA isomerase: Ehhadh, 114684664, 114687893; enoyl-CoA hydratase / long-chain 3-hydroxyacyl-CoA dehydrogenase: Hadha.
19) (S)-3-Hydroxyoctanoyl-CoA <=> 3-Oxooctanoyl-CoA. (S)-3-Hydroxyoctanoyl-CoA + NAD+ <=> 3-Oxooctanoyl-CoA + NADH + H+ (R04745, EC 1.1.1.211, 1.1.1.35). Catalysed by 3-hydroxyacyl-CoA dehydrogenase: Hadh; enoyl-CoA hydratase / 3-hydroxyacyl-CoA dehydrogenase / 3,2-trans-enoyl-CoA isomerase: Ehhadh, 114684664, 114687893; enoyl-CoA hydratase / long-chain 3-hydroxyacyl-CoA dehydrogenase: Hadha.
20) 3-Oxooctanoyl-CoA <=> Hexanoyl-CoA + Acetyl-CoA. Hexanoyl-CoA + Acetyl-CoA <=> CoA + 3-Oxooctanoyl-CoA (R04747, EC 2.3.1.16). Catalysed by acetyl-CoA acyltransferase 2: Acaa2; acetyl-CoA acyltransferase: 114688599, Hadhb; acetyl-CoA acyltransferase 1: 114682502, 114682509.
21) Hexanoyl-CoA <=> trans-Hex-2-enoyl-CoA. Hexanoyl-CoA + FAD <=> trans-Hex-2-enoyl-CoA + FADH2 (R04751, EC 1.3.3.6, 1.3.8.1, 1.3.8.5, 1.3.8.7, 1.3.8.8). Catalysed by acyl-CoA oxidase: Acox3, Acox1; butyryl-CoA dehydrogenase: Acads (114681328); acyl-CoA dehydrogenase: Acadm; long-chain-acyl-CoA dehydrogenase: Acadl; short-chain 2-methylacyl-CoA dehydrogenase: Acadsb (114692584).
22) trans-Hex-2-enoyl-CoA <=> (S)-Hydroxyhexanoyl-CoA. (S)-Hydroxyhexanoyl-CoA <=> trans-Hex-2-enoyl-CoA + H2O (R04749, EC 4.2.1.17). Catalysed by enoyl-CoA hydratase: Echs1; enoyl-CoA hydratase / 3-hydroxyacyl-CoA dehydrogenase / 3,2-trans-enoyl-CoA isomerase: Ehhadh, 114684664, 114687893; enoyl-CoA hydratase / long-chain 3-hydroxyacyl-CoA dehydrogenase: Hadha.
23) (S)-Hydroxyhexanoyl-CoA <=> 3-Oxohexanoyl-CoA. (S)-Hydroxyhexanoyl-CoA + NAD+ <=> 3-Oxohexanoyl-CoA + NADH + H+ (R04748, EC 1.1.1.211, 1.1.1.35). Catalysed by 3-hydroxyacyl-CoA dehydrogenase: Hadh; enoyl-CoA hydratase / 3-hydroxyacyl-CoA dehydrogenase / 3,2-trans-enoyl-CoA isomerase: Ehhadh, 114684664, 114687893; enoyl-CoA hydratase / long-chain 3-hydroxyacyl-CoA dehydrogenase: Hadha.
24) 3-Oxohexanoyl-CoA <=> Butanoyl-CoA + Acetyl-CoA. Acetyl-CoA + Butanoyl-CoA <=> CoA + 3-Oxohexanoyl-CoA (R01177, EC 2.3.1.16, 2.3.1.9). Catalysed by acetyl-CoA C-acetyltransferase: Acat1 (114690279), 114691377, 114691378; acetyl-CoA acyltransferase 2: Acaa2; acetyl-CoA acyltransferase: 114688599, Hadhb; acetyl-CoA acyltransferase 1: 114682502, 114682509.
25) Butanoyl-CoA <=> Crotonoyl-CoA. Butanoyl-CoA + FAD <=> FADH2 + Crotonoyl-CoA (R01175, EC 1.3.3.6, 1.3.8.1, 1.3.8.7). Catalysed by acyl-CoA oxidase: Acox3, Acox1; butyryl-CoA dehydrogenase: Acads; acyl-CoA dehydrogenase: Acadm; short-chain 2-methylacyl-CoA dehydrogenase: Acadsb.
26) Crotonoyl-CoA <=> (S)-3-Hydroxybutanoyl-CoA. (S)-3-Hydroxybutanoyl-CoA <=> Crotonoyl-CoA + H2O (R03026, EC 4.2.1.17). Catalysed by enoyl-CoA hydratase: Echs1; enoyl-CoA hydratase / 3-hydroxyacyl-CoA dehydrogenase / 3,2-trans-enoyl-CoA isomerase: Ehhadh, 114684664, 114687893; enoyl-CoA hydratase / long-chain 3-hydroxyacyl-CoA dehydrogenase: Hadha.
27) (S)-3-Hydroxybutanoyl-CoA <=> Acetoacetyl-CoA. (S)-3-Hydroxybutanoyl-CoA + NAD+ <=> Acetoacetyl-CoA + NADH + H+ (R01975, EC 1.1.1.35). Catalysed by 3-hydroxyacyl-CoA dehydrogenase: Hadh; enoyl-CoA hydratase / 3-hydroxyacyl-CoA dehydrogenase / 3,2-trans-enoyl-CoA isomerase: Ehhadh, 114684664, 114687893.
28) Acetoacetyl-CoA <=> Acetyl-CoA. 2 Acetyl-CoA <=> CoA + Acetoacetyl-CoA (R00238, EC 2.3.1.16, 2.3.1.9). Catalysed by acetyl-CoA C-acetyltransferase: Acat1, 114691377, 114691378; acetyl-CoA acyltransferase 2: Acaa2; acetyl-CoA acyltransferase: 114688599, Hadhb; acetyl-CoA acyltransferase 1: 114682502, 114682509.

## Fatty acid elongation in mitochondria (module M00085, complete in this genome)
1) Acyl-CoA + Acetyl-CoA => 3-Oxoacyl-CoA. Acyl-CoA + Acetyl-CoA <=> CoA + 3-Oxoacyl-CoA (R00391, EC 2.3.1.16). Catalysed by acetyl-CoA acyltransferase 2: Acaa2; acetyl-CoA acyltransferase: 114688599, Hadhb.
2) 3-Oxoacyl-CoA => (3S)-3-Hydroxyacyl-CoA. (3S)-3-Hydroxyacyl-CoA + NAD+ <=> 3-Oxoacyl-CoA + NADH + H+ (R01778, EC 1.1.1.211, 1.1.1.35). Catalysed by 3-hydroxyacyl-CoA dehydrogenase: Hadh; enoyl-CoA hydratase / long-chain 3-hydroxyacyl-CoA dehydrogenase: Hadha.
3) (3S)-3-Hydroxyacyl-CoA => trans-2,3-Dehydroacyl-CoA. (3S)-3-Hydroxyacyl-CoA <=> trans-2,3-Dehydroacyl-CoA + H2O (R02685, EC 4.2.1.17). Catalysed by enoyl-CoA hydratase: Echs1; enoyl-CoA hydratase / long-chain 3-hydroxyacyl-CoA dehydrogenase: Hadha.
4) trans-2,3-Dehydroacyl-CoA => Acyl-CoA. Acyl-CoA + NADP+ <=> trans-2,3-Dehydroacyl-CoA + NADPH + H+ (R07162, EC 1.3.1.38). Catalysed by mitochondrial enoyl-[acyl-carrier protein] reductase / trans-2-enoyl-CoA reductase: Mecr.
5) From the substrate of step 1: Butanoyl-CoA + Acetyl-CoA <=> 3-Oxohexanoyl-CoA. Reaction R01177 (Acat1, 114691377, 114691378, Acaa2, 114688599, Hadhb, 114682502, 114682509), as in step 24 of module M00087.
6) 3-Oxohexanoyl-CoA <=> (S)-Hydroxyhexanoyl-CoA. Reaction R04748 (Hadh, Ehhadh, 114684664, 114687893, Hadha), as in step 23 of module M00087.
7) (S)-Hydroxyhexanoyl-CoA <=> trans-Hex-2-enoyl-CoA. Reaction R04749 (Echs1, Ehhadh, 114684664, 114687893, Hadha), as in step 22 of module M00087.
8) trans-Hex-2-enoyl-CoA <=> Hexanoyl-CoA. trans-Hex-2-enoyl-CoA + NADPH + H+ <=> Hexanoyl-CoA + NADP+ (R06985, EC 1.3.1.38). Catalysed by mitochondrial enoyl-[acyl-carrier protein] reductase / trans-2-enoyl-CoA reductase: Mecr.
9) Hexanoyl-CoA + Acetyl-CoA <=> 3-Oxooctanoyl-CoA. Reaction R04747 (Acaa2, 114688599, Hadhb, 114682502, 114682509), as in step 20 of module M00087.
10) 3-Oxooctanoyl-CoA <=> (S)-3-Hydroxyoctanoyl-CoA. Reaction R04745 (Hadh, Ehhadh, 114684664, 114687893, Hadha), as in step 19 of module M00087.
11) (S)-3-Hydroxyoctanoyl-CoA <=> trans-Oct-2-enoyl-CoA. Reaction R04746 (Echs1, Ehhadh, 114684664, 114687893, Hadha), as in step 18 of module M00087.
12) trans-Oct-2-enoyl-CoA <=> Octanoyl-CoA. Octanoyl-CoA + NADP+ <=> trans-Oct-2-enoyl-CoA + NADPH + H+ (R03776, EC 1.3.1.38). Catalysed by mitochondrial enoyl-[acyl-carrier protein] reductase / trans-2-enoyl-CoA reductase: Mecr.
13) Octanoyl-CoA + Acetyl-CoA <=> 3-Oxodecanoyl-CoA. Reaction R03778 (Acaa2, 114688599, Hadhb, 114682502, 114682509), as in step 16 of module M00087.
14) 3-Oxodecanoyl-CoA <=> (S)-Hydroxydecanoyl-CoA. Reaction R04743 (Hadh, Ehhadh, 114684664, 114687893, Hadha), as in step 15 of module M00087.
15) (S)-Hydroxydecanoyl-CoA <=> trans-Dec-2-enoyl-CoA. Reaction R04744 (Echs1, Ehhadh, 114684664, 114687893, Hadha), as in step 14 of module M00087.
16) trans-Dec-2-enoyl-CoA <=> Decanoyl-CoA. Decanoyl-CoA + NADP+ <=> trans-Dec-2-enoyl-CoA + NADPH + H+ (R04753, EC 1.3.1.38). Catalysed by mitochondrial enoyl-[acyl-carrier protein] reductase / trans-2-enoyl-CoA reductase: Mecr.
17) Decanoyl-CoA + Acetyl-CoA <=> 3-Oxododecanoyl-CoA. Reaction R04742 (Acaa2, 114688599, Hadhb, 114682502, 114682509), as in step 12 of module M00087.
18) 3-Oxododecanoyl-CoA <=> (S)-3-Hydroxydodecanoyl-CoA. Reaction R04741 (Hadh, Ehhadh, 114684664, 114687893, Hadha), as in step 11 of module M00087.
19) (S)-3-Hydroxydodecanoyl-CoA <=> 2-trans-Dodecenoyl-CoA. Reaction R04170 (Echs1, Ehhadh, 114684664, 114687893, Hadha), as in step 10 of module M00087.
20) 2-trans-Dodecenoyl-CoA <=> Lauroyl-CoA. Lauroyl-CoA + NADP+ <=> 2-trans-Dodecenoyl-CoA + NADPH + H+ (R03856, EC 1.3.1.38). Catalysed by mitochondrial enoyl-[acyl-carrier protein] reductase / trans-2-enoyl-CoA reductase: Mecr.
21) Lauroyl-CoA + Acetyl-CoA <=> 3-Oxotetradecanoyl-CoA. Reaction R03858 (Acaa2, 114688599, Hadhb, 114682502, 114682509), as in step 8 of module M00087.
22) 3-Oxotetradecanoyl-CoA <=> (S)-3-Hydroxytetradecanoyl-CoA. Reaction R04739 (Hadh, Ehhadh, 114684664, 114687893, Hadha), as in step 7 of module M00087.
23) (S)-3-Hydroxytetradecanoyl-CoA <=> trans-Tetradec-2-enoyl-CoA. Reaction R04740 (Echs1, Ehhadh, 114684664, 114687893, Hadha), as in step 6 of module M00087.
24) trans-Tetradec-2-enoyl-CoA <=> Tetradecanoyl-CoA. Tetradecanoyl-CoA + NADP+ <=> trans-Tetradec-2-enoyl-CoA + NADPH + H+ (R03989, EC 1.3.1.38). Catalysed by mitochondrial enoyl-[acyl-carrier protein] reductase / trans-2-enoyl-CoA reductase: Mecr.
25) Tetradecanoyl-CoA + Acetyl-CoA <=> 3-Oxopalmitoyl-CoA. Reaction R03991 (Acaa2, 114688599, Hadhb, 114682502, 114682509), as in step 4 of module M00087.
26) 3-Oxopalmitoyl-CoA <=> (S)-3-Hydroxyhexadecanoyl-CoA. Reaction R04737 (Hadh, Ehhadh, 114684664, 114687893, Hadha), as in step 3 of module M00087.
27) (S)-3-Hydroxyhexadecanoyl-CoA <=> trans-Hexadec-2-enoyl-CoA. Reaction R04738 (Echs1, Ehhadh, 114684664, 114687893, Hadha), as in step 2 of module M00087.
28) trans-Hexadec-2-enoyl-CoA <=> Palmitoyl-CoA. Palmitoyl-CoA + NADP+ <=> trans-Hexadec-2-enoyl-CoA + NADPH + H+ (R01278, EC 1.3.1.38). Catalysed by mitochondrial enoyl-[acyl-carrier protein] reductase / trans-2-enoyl-CoA reductase: Mecr.

## Cholesterol biosynthesis, FPP => cholesterol (module M00101, complete in this genome)
1) trans,trans-Farnesyl diphosphate <=> Presqualene diphosphate. 2 trans,trans-Farnesyl diphosphate <=> Diphosphate + Presqualene diphosphate (R00702, EC 2.5.1.21). Catalysed by farnesyl-diphosphate farnesyltransferase: Fdft1 (114703363).
2) Presqualene diphosphate <=> Squalene. Presqualene diphosphate + NADPH + H+ <=> Diphosphate + Squalene + NADP+ (R02872, EC 2.5.1.21). Catalysed by farnesyl-diphosphate farnesyltransferase: Fdft1.
3) Squalene <=> (S)-2,3-Epoxysqualene. Squalene + Oxygen + [Reduced NADPH---hemoprotein reductase] <=> (S)-2,3-Epoxysqualene + [Oxidized NADPH---hemoprotein reductase] + H2O (R02874, EC 1.14.14.17). Catalysed by squalene monooxygenase: Sqle (114694806).
4) (S)-2,3-Epoxysqualene <=> Lanosterol (R03199, EC 5.4.99.7). Catalysed by lanosterol synthase: Lss (114696515).
5) Lanosterol <=> 4,4-Dimethyl-5alpha-cholesta-8,14,24-trien-3beta-ol. Lanosterol + 3 [Reduced NADPH---hemoprotein reductase] + 3 Oxygen <=> 4,4-Dimethyl-5alpha-cholesta-8,14,24-trien-3beta-ol + Formate + 3 [Oxidized NADPH---hemoprotein reductase] + 4 H2O (R05640, EC 1.14.14.154). Catalysed by sterol 14alpha-demethylase: 114688078.
6) 4,4-Dimethyl-5alpha-cholesta-8,14,24-trien-3beta-ol <=> 14-Demethyllanosterol. 14-Demethyllanosterol + NADP+ <=> 4,4-Dimethyl-5alpha-cholesta-8,14,24-trien-3beta-ol + NADPH + H+ (R05639, EC 1.3.1.70). Catalysed by Delta14-sterol reductase: Tm7sf2 (114682079); Delta14-sterol reductase (lamin-B receptor): Lbr (114684425), 114685641.
7) 14-Demethyllanosterol <=> 4alpha-Methylzymosterol-4-carboxylate. 14-Demethyllanosterol + 6 Ferrocytochrome b5 + 3 Oxygen + 6 H+ <=> 4alpha-Methylzymosterol-4-carboxylate + 6 Ferricytochrome b5 + 4 H2O (R07509, EC 1.14.18.9). Catalysed by methylsterol monooxygenase: Msmo1 (114701090).
8) 4alpha-Methylzymosterol-4-carboxylate <=> 3-Keto-4-methylzymosterol. 4alpha-Methylzymosterol-4-carboxylate + NADP+ <=> 3-Keto-4-methylzymosterol + NADPH + H+ + CO2 (R07494, EC 1.1.1.170). Catalysed by sterol-4alpha-carboxylate 3-dehydrogenase (decarboxylating): Nsdhl (114687208).
9) 3-Keto-4-methylzymosterol <=> 4alpha-Methylzymosterol. 3-Keto-4-methylzymosterol + NADPH + H+ <=> 4alpha-Methylzymosterol + NADP+ (R07495, EC 1.1.1.270). Catalysed by 17beta-estradiol 17-dehydrogenase / 3beta-hydroxysteroid 3-dehydrogenase: Hsd17b7 (114689903).
10) 4alpha-Methylzymosterol <=> 4alpha-Carboxy-5alpha-cholesta-8,24-dien-3beta-ol. 4alpha-Methylzymosterol + 6 Ferrocytochrome b5 + 3 Oxygen + 6 H+ <=> 4alpha-Carboxy-5alpha-cholesta-8,24-dien-3beta-ol + 6 Ferricytochrome b5 + 4 H2O (R12403, EC 1.14.18.9). Catalysed by methylsterol monooxygenase: Msmo1.
11) 4alpha-Carboxy-5alpha-cholesta-8,24-dien-3beta-ol <=> Zymosterone. 4alpha-Carboxy-5alpha-cholesta-8,24-dien-3beta-ol + NADP+ <=> Zymosterone + NADPH + H+ + CO2 (R12404, EC 1.1.1.170). Catalysed by sterol-4alpha-carboxylate 3-dehydrogenase (decarboxylating): Nsdhl.
12) Zymosterone <=> Zymosterol. Zymosterone + NADPH + H+ <=> Zymosterol + NADP+ (R12405, EC 1.1.1.270). Catalysed by 17beta-estradiol 17-dehydrogenase / 3beta-hydroxysteroid 3-dehydrogenase: Hsd17b7.
13) Zymosterol <=> 5alpha-Cholest-8-en-3beta-ol. Zymosterol + NADPH + H+ <=> 5alpha-Cholest-8-en-3beta-ol + NADP+ (R07498, EC 1.3.1.72). Catalysed by Delta24-sterol reductase: Dhcr24 (114705886).
14) 5alpha-Cholest-8-en-3beta-ol <=> Lathosterol. Lathosterol <=> 5alpha-Cholest-8-en-3beta-ol (R03353, EC 5.3.3.5). Catalysed by cholestenol Delta-isomerase: Ebp (114701311).
15) Lathosterol <=> 7-Dehydrocholesterol. Lathosterol + 2 Ferrocytochrome b5 + Oxygen + 2 H+ <=> 7-Dehydrocholesterol + 2 Ferricytochrome b5 + 2 H2O (R07215, EC 1.14.19.20). Catalysed by Delta7-sterol 5-desaturase: Sc5d (114691145).
